Organism: Homo sapiens
Category: Metabolite Pathway / Metabolic

Description
A triglyceride (TG, triacylglycerol, TAG, or triacylglyceride) is an ester derived from glycerol and three fatty acids. Triglycerides are the main constituents of body fat in humans and other animals, as well as vegetable fat. They are also present in the blood to enable the bidirectional transference of adipose fat and blood glucose from the liver, and are a major component of human skin oils. (Wikipedia) De novo biosynthesis of triglycerides is also known as the phosphatidic acid pathway, and it is mainly associated with the liver and adipose tissue. All membrane-localized enzymes are coloured dark green in the image. First, dihydroxyacetone phosphate (or glycerone phosphate) from glycolysis is used by the cytosolic enzyme glycerol-3-phosphate dehydrogenase [NAD(+)] to synthesize sn-glycerol 3-phosphate. Second, the mitochondrial outer membrane enzyme glycerol-3-phosphate acyltransferase esterifies an acyl-group to the sn-1 position of sn-glycerol 3-phosphate to form 1-acyl-sn-glycerol 3-phosphate (lysophosphatidic acid or LPA). The next three steps are localized to the endoplasmic reticulum membrane. The enzyme 1-acyl-sn-glycerol-3-phosphate acyltransferase converts LPA into phosphatidic acid (1,2-diacyl-sn-glycerol 3-phosphate) by esterifying an acyl-group to the sn-2 position of the glycerol backbone. Next, magnesium-dependent phosphatidate phosphatase catalyzes the conversion of phosphatidic acid into diacylglycerol. Last, the enzyme diacylglycerol O-acyltransferase synthesizes triacylglycerol from diacylglycerol and a fatty acyl-CoA.

Steps
1. NADH + Dihydroxyacetone phosphate + Hydrogen Ion => NAD + Glycerol 3-phosphate; enzyme: Glycerol-3-phosphate dehydrogenase [NAD(+)], cytoplasmic (GPD1)
2. Stearoyl-CoA + Glycerol 3-phosphate => Coenzyme A + LPA(18:0/0:0); enzyme: Glycerol-3-phosphate acyltransferase 1, mitochondrial (GPAM)
3. LPA(18:0/0:0) + Eicosatetraenoyl-CoA => Coenzyme A + PA(18:0/20:4(8Z,11Z,14Z,17Z)); enzyme: 1-acyl-sn-glycerol-3-phosphate acyltransferase alpha (AGPAT1)
4. Water + PA(18:0/20:4(8Z,11Z,14Z,17Z)) => DG(18:0/20:4(8Z,11Z,14Z,17Z)/0:0) + Phosphate; enzyme: Phosphatidate phosphatase LPIN1 (LPIN1)
5. DG(18:0/20:4(8Z,11Z,14Z,17Z)/0:0) + Eicosatetraenoyl-CoA => Coenzyme A + TG(18:0/20:4(8Z,11Z,14Z,17Z)/20:4(8Z,11Z,14Z,17Z)); enzyme: Diacylglycerol O-acyltransferase 1 (DGAT1)

Linked pathways
Glycolysis via Dihydroxyacetone phosphate

Proteins
Glycerol-3-phosphate acyltransferase 1, mitochondrial (GPAM, Q9HCL2); Glycerol-3-phosphate dehydrogenase [NAD(+)], cytoplasmic (GPD1, P21695); 1-acyl-sn-glycerol-3-phosphate acyltransferase alpha (AGPAT1, Q99943); Diacylglycerol O-acyltransferase 1 (DGAT1, O75907); Phosphatidate phosphatase LPIN1 (LPIN1, Q14693)

Metabolites
Coenzyme A; DG(18:0/20:4(8Z,11Z,14Z,17Z)/0:0); Dihydroxyacetone phosphate; Eicosatetraenoyl-CoA; Glycerol 3-phosphate; Hydrogen Ion; LPA(18:0/0:0); NAD; NADH; PA(18:0/20:4(8Z,11Z,14Z,17Z)); Phosphate; Stearoyl-CoA; TG(18:0/20:4(8Z,11Z,14Z,17Z)/20:4(8Z,11Z,14Z,17Z)); Water

References
PMID 18238778, PMID 21873652, PMID 16214399, PMID 8944226, PMID 24549054, PMID 7772607, PMID 14702039, PMID 17974005

Pathway: De Novo Triacylglycerol Biosynthesis TG(18:0/20:4(8Z,11Z,14Z,17Z)/20:4(8Z,11Z,14Z,17Z)) (SMP0018787, PW019662)